One subsystem of KEGG-3 (Salb-GEM), a genome-scale metabolic model of Streptomyces albus J1074: 13 reactions and 11 genes.

1. L-Asparagine amidohydrolase, EC 3.5.1.1, 3.5.1.38, 3.5.5.4
   H2O + L-Asparagine <-> Ammonia + L-Aspartate  (system)
   Genes: WP_003951445.1
   Note: Included by getKEGGModelFromOrganism (using HMMs)

2. 5,10-Methylenetetrahydrofolate:glycine hydroxymethyltransferase, EC 2.1.2.1
   H2O + Glycine + 5,10-Methylenetetrahydrofolate <-> L-Serine + Tetrahydrofolate  (system)
   Genes: WP_003950986.1
   Note: Included by getKEGGModelFromOrganism (using HMMs)

3. gamma-Amino-gamma-cyanobutanoate aminohydrolase, EC 3.5.5.1
   2 H2O + gamma-Amino-gamma-cyanobutanoate -> Ammonia + Glutamate  (system)
   Genes: WP_003950974.1
   Note: Included by getKEGGModelFromOrganism (using HMMs)

4. (R)-Prunasin beta-D-glucohydrolase, EC 3.2.1.21, 3.2.1.118
   H2O + Prunasin <-> D-Glucose + Mandelonitrile  (system)
   Genes: WP_003950380.1 or WP_015507853.1 or WP_003946778.1 or WP_003952189.1 or WP_003947872.1
   Note: Included by getKEGGModelFromOrganism (using HMMs)

5. amygdalin beta-glucosidase, EC 3.2.1.21, 3.2.1.117
   D-Glucose + Prunasin <-> H2O + Amygdalin  (system)
   Genes: WP_003950380.1 or WP_015507853.1 or WP_003946778.1 or WP_003952189.1 or WP_003947872.1
   Note: Included by getKEGGModelFromOrganism (using HMMs)

6. alpha-Aminopropiononitrile aminohydrolase, EC 3.5.5.1
   2 H2O + alpha-Aminopropiononitrile -> Ammonia + Alanine  (system)
   Genes: WP_003950974.1
   Note: Included by getKEGGModelFromOrganism (using HMMs)

7. (5-glutamyl)-peptide:amino-acid 5-glutamyltransferase, EC 2.3.2.2
   L-Glutamate + 3-Cyano-L-alanine -> H2O + gamma-Glutamyl-beta-cyanoalanine  (system)
   Genes: WP_015506814.1 or WP_003951869.1
   Note: Included by getKEGGModelFromOrganism (using HMMs)

8. gamma-glutamyl-beta-aminopropiononitrile amidohydrolase, EC 2.3.2.2
   L-Glutamate + 3-Aminopropiononitrile -> H2O + gamma-Glutamyl-beta-aminopropiononitrile  (system)
   Genes: WP_015506814.1 or WP_003951869.1
   Note: Included by getKEGGModelFromOrganism (using HMMs)

9. glycine:acceptor oxidoreductase (hydrogen-cyanide-forming), EC 1.4.99.5
   2 Acceptor + Glycine <-> CO2 + 2 Reduced acceptor + Hydrogen cyanide  (system)
   Genes: WP_037629391.1
   Note: Included by getKEGGModelFromOrganism (using HMMs)

10. hydrogen cyanide aminohydrolase, EC 3.5.5.-
   2 H2O + Hydrogen cyanide -> Ammonia + Formate  (system)
   Genes: WP_003950974.1
   Note: Included by getKEGGModelFromOrganism (using HMMs)

11. beta-D-glucoside glucohydrolase, EC 3.2.1.21
   H2O + Dhurrin -> beta-D-Glucose + (S)-4-Hydroxymandelonitrile  (system)
   Genes: WP_003950380.1 or WP_015507853.1 or WP_003946778.1 or WP_003952189.1 or WP_003947872.1
   Note: Included by getKEGGModelFromOrganism (using HMMs)

12. beta-D-glucoside glucohydrolase, EC 3.2.1.21
   H2O + Lotaustralin -> beta-D-Glucose + (2R)-2-Hydroxy-2-methylbutanenitrile  (system)
   Genes: WP_003950380.1 or WP_015507853.1 or WP_003946778.1 or WP_003952189.1 or WP_003947872.1
   Note: Included by getKEGGModelFromOrganism (using HMMs)

13. beta-D-glucoside glucohydrolase, EC 3.2.1.21
   H2O + Linamarin -> beta-D-Glucose + Acetone cyanohydrin  (system)
   Genes: WP_003950380.1 or WP_015507853.1 or WP_003946778.1 or WP_003952189.1 or WP_003947872.1
   Note: Included by getKEGGModelFromOrganism (using HMMs)

Subsystem: Cyanoamino acid metabolism